One subsystem of Bifidobacterium_6 (cgj-tang/MAMBO_MCMC_run), a genome-scale metabolic model of an organism or community that the file does not name: 9 reactions and 9 genes.
The model file names no subsystems; reactions are grouped by the subsystem or pathway that their identifiers have in BiGG, VMH, KEGG or MetaCyc, so a group may be only a fragment of its pathway.

reaction | equation | compartment | EC | gene rule | PMID
5-Amino-2-oxopentanoate:2-oxoglutarate aminotransferase | 2-Oxoglutarate + L-histidinol-phosphate <-> L-Glutamate + imidazole acetol-phosphate | cytosol_0 | 2.6.1.9 | (kb|g.26958.CDS.630) and unknown gene | -
L-Histidinol:NAD+ oxidoreductase | NAD + L-Histidinol <-> NADH + H+ + L-Histidinal | cytosol_0 | 1.1.1.23 | kb|g.26958.CDS.226 | -
L-Histidinal:NAD+ oxidoreductase | H2O + NAD + L-Histidinal -> NADH + 2 H+ + L-Histidine | cytosol_0 | 1.1.1.23 | kb|g.26958.CDS.226 | -
1-(5-Phospho-D-ribosyl)-ATP:pyrophosphate phosphoribosyl-transferase | ATP + PRPP -> PPi + Phosphoribosyl-ATP | cytosol_0 | 2.4.2.17 | kb|g.26958.CDS.885 | -
Phosphoribosyl-ATP pyrophosphohydrolase | H2O + Phosphoribosyl-ATP -> PPi + Phosphoribosyl-AMP | cytosol_0 | 3.6.1.31 | (kb|g.26958.CDS.219) and (kb|g.26958.CDS.638) | -
1-(5-phospho-D-ribosyl)-AMP 1,6-hydrolase | H2O + Phosphoribosyl-AMP <-> phosphoribosylformiminoaicar-phosphate | cytosol_0 | 3.5.4.19 | (kb|g.26958.CDS.219) and (kb|g.26958.CDS.638) | -
N-(5'-Phospho-D-ribosylformimino)-5-amino-1- | phosphoribosylformiminoaicar-phosphate <-> phosphoribulosylformimino-AICAR-phosphate | cytosol_0 | 5.3.1.16 | kb|g.26958.CDS.164 | -
Imidazole-glycerol-3-phosphate synthase | L-Glutamine + phosphoribulosylformimino-AICAR-phosphate -> L-Glutamate + H+ + D-erythro-imidazol-glycerol-phosphate + AICAR | cytosol_0 | 2.4.2.-, 4.1.3.-, 4.3.2.10 | (kb|g.26958.CDS.692) and (kb|g.26958.CDS.667) | -
D-erythro-1-(Imidazol-4-yl)glycerol 3-phosphate hydro-lyase | D-erythro-imidazol-glycerol-phosphate -> H2O + imidazole acetol-phosphate | cytosol_0 | 4.2.1.19 | kb|g.26958.CDS.462 | -

Subsystem: Histidine metabolism